Porphyrin and chlorophyll metabolism in Bacillus subtilis subsp. subtilis str. 168
Subsystem of Opt224308_1_SEED_model (taylor-oconnell/gapfilling_metabolic_networks), a genome-scale metabolic model of Bacillus subtilis subsp. subtilis str. 168. It holds 21 reactions and 22 genes.
The model file names no subsystems; reactions are grouped by the subsystem or pathway that their identifiers have in BiGG, VMH, KEGG or MetaCyc, so a group may be only a fragment of its pathway.

1. (S)-4-Amino-5-oxopentanoate 4,5-aminomutase (rxn01629_c0), EC 5.4.3.8
   5-Aminolevulinate <=> L-Glutamate1-semialdehyde  (cytosol)
   Genes: 0000000.0.peg.2815 or 0000000.0.peg.870

2. L-glutamate-semialdehyde: NADP+ (rxn06591_c0), EC 1.2.1.70
   H+ + L-Glutamyl-tRNA-Glu + NADPH <=> NADP + tRNA-Glu + L-Glutamate1-semialdehyde  (cytosol)
   Genes: 0000000.0.peg.2820

3. L-Glutamate:tRNA(Glu) ligase (AMP-forming) (rxn06937_c0), EC 6.1.1.24
   H+ + ATP + tRNA-Glu + L-Glutamate => AMP + L-Glutamyl-tRNA-Glu + PPi  (cytosol)
   Genes: 0000000.0.peg.92

4. cob(I)alamin adenosyltransferase (rxn08194_c0), EC 2.5.1.17
   ATP + Cbl <=> Triphosphate + Calomide  (cytosol)
   Genes: 0000000.0.peg.3321

5. ATP:cob(I)yrinic acid-a,c-diamide Cobeta-adenosyltransferase (rxn03535_c0), EC 2.5.1.17
   ATP + Cob(I)yrinate diamide <=> Adenosyl cobyrinate diamide + Triphosphate  (cytosol)
   Genes: 0000000.0.peg.3321

6. ATP:cobinamide Cobeta-adenosyltransferase (rxn05029_c0), EC 2.5.1.17
   ATP + Cobinamide <=> Adenosyl cobinamide + Triphosphate  (cytosol)
   Genes: 0000000.0.peg.3321

7. adenosylcobinamide amidohydrolase (rxn03541_c0), EC 3.5.1.90
   Adenosylcobyric acid + 1-Aminopropan-2-ol <=> H2O + Adenosyl cobinamide  (cytosol)
   Genes: 0000000.0.peg.3322

8. Uroporphyrinogen I carboxy-lyase (rxn03384_c0), EC 4.1.1.37
   4 H+ + UroporphyrinogenI <=> CoproporphyrinogenI + 4 CO2  (cytosol)
   Genes: 0000000.0.peg.1012

9. 5-Aminolevulinate hydro-lyase(adding 5-aminolevulinate and (rxn00029_c0), EC 4.2.1.24
   2 5-Aminolevulinate => H+ + 2 H2O + Porphobilinogen  (cytosol)
   Genes: 0000000.0.peg.2816

10. Porphobilinogen ammonia-lyase (polymerizing) (rxn00060_c0), EC 4.3.1.8
   H2O + 4 Porphobilinogen => 4 NH3 + Hydroxymethylbilane  (cytosol)
   Genes: 0000000.0.peg.2818

11. Hydroxymethylbilane hydro-lyase(cyclizing) (rxn02264_c0), EC 4.2.1.75
   Hydroxymethylbilane <=> UroporphyrinogenIII + H2O  (cytosol)
   Genes: 0000000.0.peg.2817 or 0000000.0.peg.329

12. S-Adenosyl-L-methionine:uroporphyrin-III C-methyltransferase (rxn02287_c0), EC 2.1.1.107
   UroporphyrinogenIII + 2 S-Adenosyl-L-methionine <=> 2 H+ + 2 S-Adenosyl-homocysteine + Precorrin 2  (cytosol)
   Genes: 0000000.0.peg.1563 or 0000000.0.peg.329

13. S-Adenosyl-L-methionine:uroporphyrin-III C-methyltransferase (rxn02774_c0), EC 1.3.1.76
   NAD + Precorrin 2 <=> H+ + NADH + Sirohydrochlorin  (cytosol)
   Genes: (0000000.0.peg.1563 and 0000000.0.peg.1565) or 0000000.0.peg.329

14. S-Adenosyl-L-methionine:uroporphyrin-III C-methyltransferase (rxn02056_c0), EC 4.99.1.4
   2 H+ + Siroheme <=> Sirohydrochlorin + Fe2+  (cytosol)
   Genes: 0000000.0.peg.1564

15. Protoporphyrin ferro-lyase (rxn00224_c0), EC 4.99.1.1
   Fe2+ + Protoporphyrin <=> Heme + 2 H+  (cytosol)
   Genes: 0000000.0.peg.1013

16. Heme O synthase (rxn08707_c0), EC 2.5.1.-
   Heme + H2O + Farnesyldiphosphate <=> PPi + hemeO  (cytosol)
   Genes: 0000000.0.peg.1209 or 0000000.0.peg.1490

17. Fe(II):oxygen oxidoreductase (rxn00056_c0), EC 1.16.3.1
   4 H+ + 4 Fe2+ + O2 <=> 4 fe3 + 2 H2O  (cytosol)
   Genes: 0000000.0.peg.3068 or 0000000.0.peg.3304

18. Uroporphyrinogen-III carboxy-lyase (rxn02288_c0), EC 4.1.1.37
   UroporphyrinogenIII + 4 H+ <=> CoproporphyrinogenIII + 4 CO2  (cytosol)
   Genes: 0000000.0.peg.1012

19. Coproporphyrinogen:oxygen oxidoreductase(decarboxylating) (rxn02303_c0), EC 1.3.3.3
   2 H+ + CoproporphyrinogenIII + O2 <=> 2 H2O + 2 CO2 + ProtoporphyrinogenIX  (cytosol)
   Genes: 0000000.0.peg.0

20. coproporphyrinogen-III:S-adenosyl-L-methionine (rxn04704_c0), EC 1.3.99.22
   CoproporphyrinogenIII + 2 S-Adenosyl-L-methionine <=> 2 5'-Deoxyadenosine + 2 L-Methionine + 2 CO2 + ProtoporphyrinogenIX  (cytosol)
   Genes: 0000000.0.peg.984

21. Protoporphyrinogen-IX:oxygen oxidoreductase (rxn02304_c0), EC 1.3.3.4
   3 O2 + 2 ProtoporphyrinogenIX <=> 6 H2O + 2 Protoporphyrin  (cytosol)
   Genes: 0000000.0.peg.1014

Genes: 0000000.0.peg.0, 0000000.0.peg.2815, 0000000.0.peg.870, 0000000.0.peg.984, 0000000.0.peg.1563, 0000000.0.peg.1565, 0000000.0.peg.329, 0000000.0.peg.3321, 0000000.0.peg.1012, 0000000.0.peg.2817, 0000000.0.peg.2816, 0000000.0.peg.1014, 0000000.0.peg.1013, 0000000.0.peg.92, 0000000.0.peg.2820, 0000000.0.peg.2818, 0000000.0.peg.3068, 0000000.0.peg.3304, 0000000.0.peg.1564, 0000000.0.peg.3322, 0000000.0.peg.1209, 0000000.0.peg.1490